Metabolic pathways - Podospora pseudocomata (part 4 of 10)
KEGG pathway ppsd01100
Organism: Podospora pseudocomata (Eukaryotes > Fungi > Ascomycetes > Sordariomycetes)
Derived from the reference map by orthology, which does not show that the pathway is active here.

## beta-Oxidation (module M00087, partly present)
5. Tetradecanoyl-CoA <=> trans-Tetradec-2-enoyl-CoA. Tetradecanoyl-CoA + FAD <=> trans-Tetradec-2-enoyl-CoA + FADH2 (R03990, EC 1.3.8.7). Catalysed by acyl-CoA dehydrogenase: QC762_116230, QC762_210530.
6. trans-Tetradec-2-enoyl-CoA <=> (S)-3-Hydroxytetradecanoyl-CoA. (S)-3-Hydroxytetradecanoyl-CoA <=> trans-Tetradec-2-enoyl-CoA + H2O (R04740, EC 4.2.1.17). Catalysed by enoyl-CoA hydratase: QC762_600075, QC762_710210.
7. (S)-3-Hydroxytetradecanoyl-CoA <=> 3-Oxotetradecanoyl-CoA. Reaction R04739. No gene is listed for this step.
8. 3-Oxotetradecanoyl-CoA <=> Lauroyl-CoA + Acetyl-CoA. Lauroyl-CoA + Acetyl-CoA <=> CoA + 3-Oxotetradecanoyl-CoA (R03858, EC 2.3.1.16). Catalysed by acetyl-CoA acyltransferase 1: QC762_0065760, POT1, QC762_300540.
9. Lauroyl-CoA <=> 2-trans-Dodecenoyl-CoA. Lauroyl-CoA + FAD <=> 2-trans-Dodecenoyl-CoA + FADH2 (R03857, EC 1.3.8.7). Catalysed by acyl-CoA dehydrogenase: QC762_116230, QC762_210530.
10. 2-trans-Dodecenoyl-CoA <=> (S)-3-Hydroxydodecanoyl-CoA. (S)-3-Hydroxydodecanoyl-CoA <=> 2-trans-Dodecenoyl-CoA + H2O (R04170, EC 4.2.1.17). Catalysed by enoyl-CoA hydratase: QC762_600075, QC762_710210.
11. (S)-3-Hydroxydodecanoyl-CoA <=> 3-Oxododecanoyl-CoA. Reaction R04741. No gene is listed for this step.
12. 3-Oxododecanoyl-CoA <=> Decanoyl-CoA + Acetyl-CoA. Decanoyl-CoA + Acetyl-CoA <=> CoA + 3-Oxododecanoyl-CoA (R04742, EC 2.3.1.16). Catalysed by acetyl-CoA acyltransferase 1: QC762_0065760, POT1, QC762_300540.
13. Decanoyl-CoA <=> trans-Dec-2-enoyl-CoA. Decanoyl-CoA + FAD <=> trans-Dec-2-enoyl-CoA + FADH2 (R04754, EC 1.3.8.7). Catalysed by acyl-CoA dehydrogenase: QC762_116230, QC762_210530.
14. trans-Dec-2-enoyl-CoA <=> (S)-Hydroxydecanoyl-CoA. (S)-Hydroxydecanoyl-CoA <=> trans-Dec-2-enoyl-CoA + H2O (R04744, EC 4.2.1.17). Catalysed by enoyl-CoA hydratase: QC762_600075, QC762_710210.
15. (S)-Hydroxydecanoyl-CoA <=> 3-Oxodecanoyl-CoA. Reaction R04743. No gene is listed for this step.
16. 3-Oxodecanoyl-CoA <=> Octanoyl-CoA + Acetyl-CoA. Octanoyl-CoA + Acetyl-CoA <=> CoA + 3-Oxodecanoyl-CoA (R03778, EC 2.3.1.16). Catalysed by acetyl-CoA acyltransferase 1: QC762_0065760, POT1, QC762_300540.
17. Octanoyl-CoA <=> trans-Oct-2-enoyl-CoA. Octanoyl-CoA + FAD <=> trans-Oct-2-enoyl-CoA + FADH2 (R03777, EC 1.3.8.7). Catalysed by acyl-CoA dehydrogenase: QC762_116230, QC762_210530.
18. trans-Oct-2-enoyl-CoA <=> (S)-3-Hydroxyoctanoyl-CoA. (S)-3-Hydroxyoctanoyl-CoA <=> trans-Oct-2-enoyl-CoA + H2O (R04746, EC 4.2.1.17). Catalysed by enoyl-CoA hydratase: QC762_600075, QC762_710210.
19. (S)-3-Hydroxyoctanoyl-CoA <=> 3-Oxooctanoyl-CoA. Reaction R04745. No gene is listed for this step.
20. 3-Oxooctanoyl-CoA <=> Hexanoyl-CoA + Acetyl-CoA. Hexanoyl-CoA + Acetyl-CoA <=> CoA + 3-Oxooctanoyl-CoA (R04747, EC 2.3.1.16). Catalysed by acetyl-CoA acyltransferase 1: QC762_0065760, POT1, QC762_300540.
21. Hexanoyl-CoA <=> trans-Hex-2-enoyl-CoA. Hexanoyl-CoA + FAD <=> trans-Hex-2-enoyl-CoA + FADH2 (R04751, EC 1.3.8.5, 1.3.8.7). Catalysed by acyl-CoA dehydrogenase: QC762_116230, QC762_210530; short-chain 2-methylacyl-CoA dehydrogenase: QC762_608420 (87912425).
22. trans-Hex-2-enoyl-CoA <=> (S)-Hydroxyhexanoyl-CoA. (S)-Hydroxyhexanoyl-CoA <=> trans-Hex-2-enoyl-CoA + H2O (R04749, EC 4.2.1.17). Catalysed by enoyl-CoA hydratase: QC762_600075, QC762_710210.
23. (S)-Hydroxyhexanoyl-CoA <=> 3-Oxohexanoyl-CoA. Reaction R04748. No gene is listed for this step.
24. 3-Oxohexanoyl-CoA <=> Butanoyl-CoA + Acetyl-CoA. Acetyl-CoA + Butanoyl-CoA <=> CoA + 3-Oxohexanoyl-CoA (R01177, EC 2.3.1.16, 2.3.1.9). Catalysed by acetyl-CoA C-acetyltransferase: ERG10, QC762_601590; acetyl-CoA acyltransferase 1: QC762_0065760, POT1, QC762_300540.
25. Butanoyl-CoA <=> Crotonoyl-CoA. Butanoyl-CoA + FAD <=> FADH2 + Crotonoyl-CoA (R01175, EC 1.3.8.7). Catalysed by acyl-CoA dehydrogenase: QC762_116230, QC762_210530; short-chain 2-methylacyl-CoA dehydrogenase: QC762_608420.
26. Crotonoyl-CoA <=> (S)-3-Hydroxybutanoyl-CoA. (S)-3-Hydroxybutanoyl-CoA <=> Crotonoyl-CoA + H2O (R03026, EC 4.2.1.17). Catalysed by enoyl-CoA hydratase: QC762_600075, QC762_710210.
27. (S)-3-Hydroxybutanoyl-CoA <=> Acetoacetyl-CoA. Reaction R01975. No gene is listed for this step.
28. Acetoacetyl-CoA <=> Acetyl-CoA. Reaction R00238 (ERG10, QC762_601590, QC762_0065760, POT1, QC762_300540), as in step 1 of module M00095.

## N-glycan precursor biosynthesis (module M00055, partly present)
1. Dolichyl phosphate <=> N-Acetyl-D-glucosaminyldiphosphodolichol. UDP-N-acetyl-alpha-D-glucosamine + Dolichyl phosphate <=> UMP + N-Acetyl-D-glucosaminyldiphosphodolichol (R05969, EC 2.7.8.15). Catalysed by UDP-N-acetylglucosamine--dolichyl-phosphate N-acetylglucosaminephosphotransferase: ALG7_2 (87908547).
2. N-Acetyl-D-glucosaminyldiphosphodolichol <=> N,N'-Chitobiosyldiphosphodolichol. UDP-N-acetyl-D-glucosamine + N-Acetyl-D-glucosaminyldiphosphodolichol <=> UDP + N,N'-Chitobiosyldiphosphodolichol (R05970, EC 2.4.1.141). Catalysed by beta-1,4-N-acetylglucosaminyltransferase: ALG14 (87908830).
3. N,N'-Chitobiosyldiphosphodolichol <=> (GlcNAc)2 (Man)1 (PP-Dol)1. GDP-D-mannose + N,N'-Chitobiosyldiphosphodolichol <=> GDP + G00003 (R05972, EC 2.4.1.142). Catalysed by beta-1,4-mannosyltransferase: ALG1 (87912516).
4. (GlcNAc)2 (Man)1 (PP-Dol)1 <=> (GlcNAc)2 (Man)2 (PP-Dol)1. GDP-D-mannose + G00003 <=> GDP + G00004 (R05973, EC 2.4.1.132). Catalysed by alpha-1,3/alpha-1,6-mannosyltransferase: ALG2 (87912056).
5. (GlcNAc)2 (Man)2 (PP-Dol)1 <=> (GlcNAc)2 (Man)3 (PP-Dol)1. GDP-D-mannose + G00004 <=> GDP + G00005 (R06238, EC 2.4.1.257). Catalysed by alpha-1,3/alpha-1,6-mannosyltransferase: ALG2.
6. (GlcNAc)2 (Man)3 (PP-Dol)1 <=> (GlcNAc)2 (Man)4 (PP-Dol)1. G00005 + GDP-D-mannose <=> G10526 + GDP (R06127, EC 2.4.1.131). Catalysed by alpha-1,2-mannosyltransferase: ALG11 (87909125).
7. (GlcNAc)2 (Man)4 (PP-Dol)1 <=> (GlcNAc)2 (Man)5 (PP-Dol)1. G10526 + GDP-D-mannose <=> G00006 + GDP (R06128, EC 2.4.1.131). Catalysed by alpha-1,2-mannosyltransferase: ALG11.
8. (GlcNAc)2 (Man)5 (PP-Dol)1 <=> (GlcNAc)2 (Man)6 (PP-Dol)1. Dolichyl phosphate D-mannose + G00006 <=> Dolichyl phosphate + G10595 (R06258, EC 2.4.1.258). Catalysed by alpha-1,3-mannosyltransferase: ALG3 (87912432).
9. (GlcNAc)2 (Man)6 (PP-Dol)1 <=> (GlcNAc)2 (Man)7 (PP-Dol)1. Dolichyl phosphate D-mannose + G10595 <=> Dolichyl phosphate + G10596 (R06259, EC 2.4.1.259). Catalysed by alpha-1,2-mannosyltransferase: ALG9 (87912255).
10. (GlcNAc)2 (Man)7 (PP-Dol)1 <=> (GlcNAc)2 (Man)8 (PP-Dol)1. Dolichyl phosphate D-mannose + G10596 <=> Dolichyl phosphate + G10597 (R06260, EC 2.4.1.260). Catalysed by alpha-1,6-mannosyltransferase: ECM39 (87904996).
11. (GlcNAc)2 (Man)8 (PP-Dol)1 <=> (GlcNAc)2 (Man)9 (PP-Dol)1. Dolichyl phosphate D-mannose + G10597 <=> Dolichyl phosphate + G00007 (R06261, EC 2.4.1.261). Catalysed by alpha-1,2-mannosyltransferase: ALG9.
12. From the substrate of step 1: Dolichyl phosphate <=> Dolichyl beta-D-glucosyl phosphate. UDP-glucose + Dolichyl phosphate <=> UDP + Dolichyl beta-D-glucosyl phosphate (R01005, EC 2.4.1.117). Catalysed by dolichyl-phosphate beta-glucosyltransferase: ALG5 (87912183).
13. Dolichyl beta-D-glucosyl phosphate + (GlcNAc)2 (Man)9 (PP-Dol)1 <=> (Glc)1 (GlcNAc)2 (Man)9 (PP-Dol)1. Dolichyl D-glucosyl phosphate + G00007 <=> Dolichyl phosphate + G10598 (R06262, EC 2.4.1.267). Catalysed by alpha-1,3-glucosyltransferase: ALG6 (87905299).
14. (Glc)1 (GlcNAc)2 (Man)9 (PP-Dol)1 <=> (Glc)2 (GlcNAc)2 (Man)9 (PP-Dol)1. Dolichyl D-glucosyl phosphate + G10598 <=> Dolichyl phosphate + G10599 (R06263, EC 2.4.1.265). Catalysed by alpha-1,3-glucosyltransferase: ALG8 (87913293).
15. (Glc)2 (GlcNAc)2 (Man)9 (PP-Dol)1 <=> (Glc)3 (GlcNAc)2 (Man)9 (PP-Dol)1. Dolichyl D-glucosyl phosphate + G10599 <=> Dolichyl phosphate + G00008 (R06264, EC 2.4.1.256). Catalysed by alpha-1,2-glucosyltransferase: ALG10 (87906572).

## Cholesterol biosynthesis, FPP => cholesterol (module M00101, partly present)
1. trans,trans-Farnesyl diphosphate <=> Presqualene diphosphate. Reaction R00702 (ERG9), as in step 1 of module M00102.
2. Presqualene diphosphate <=> Squalene. Reaction R02872 (ERG9), as in step 2 of module M00102.
3. Squalene <=> (S)-2,3-Epoxysqualene. Reaction R02874 (ERG1), as in step 3 of module M00102.
4. (S)-2,3-Epoxysqualene <=> Lanosterol. Reaction R03199 (ERG7), as in step 4 of module M00102.
5. Lanosterol <=> 4,4-Dimethyl-5alpha-cholesta-8,14,24-trien-3beta-ol. Reaction R05640 (ERG11), as in step 5 of module M00102.
6. 4,4-Dimethyl-5alpha-cholesta-8,14,24-trien-3beta-ol <=> 14-Demethyllanosterol. Reaction R05639 (ERG24), as in step 6 of module M00102.
7. 14-Demethyllanosterol <=> 4alpha-Methylzymosterol-4-carboxylate. Reaction R07509 (ERG25), as in step 7 of module M00102.
8. 4alpha-Methylzymosterol-4-carboxylate <=> 3-Keto-4-methylzymosterol. Reaction R07494 (ERG26), as in step 8 of module M00102.
9. 3-Keto-4-methylzymosterol <=> 4alpha-Methylzymosterol. Reaction R07495 (ERG27), as in step 9 of module M00102.
10. 4alpha-Methylzymosterol <=> 4alpha-Carboxy-5alpha-cholesta-8,24-dien-3beta-ol. Reaction R12403 (ERG25), as in step 10 of module M00102.
11. 4alpha-Carboxy-5alpha-cholesta-8,24-dien-3beta-ol <=> Zymosterone. Reaction R12404 (ERG26), as in step 11 of module M00102.
12. Zymosterone <=> Zymosterol. Reaction R12405 (ERG27), as in step 12 of module M00102.
13. Zymosterol <=> 5alpha-Cholest-8-en-3beta-ol. Reaction R07498. No gene is listed for this step.
14. 5alpha-Cholest-8-en-3beta-ol <=> Lathosterol. Lathosterol <=> 5alpha-Cholest-8-en-3beta-ol (R03353, EC 5.3.3.5). Catalysed by cholestenol Delta-isomerase: QC762_701670 (87912936).
15. Lathosterol <=> 7-Dehydrocholesterol. Lathosterol + 2 Ferrocytochrome b5 + Oxygen + 2 H+ <=> 7-Dehydrocholesterol + 2 Ferricytochrome b5 + 2 H2O (R07215, EC 1.14.19.20). Catalysed by Delta7-sterol 5-desaturase: ERG3.
16. 7-Dehydrocholesterol <=> Cholesterol. Reaction R01451 or R01456. No gene is listed for this step.

## Aflatoxin biosynthesis, malonyl-CoA => aflatoxin B1 (module M00937, partly present)
1. Malonyl-CoA <=> Norsolorinic acid anthrone. 7 Malonyl-CoA + Hexanoyl-[acp] <=> 7 CoA + Norsolorinic acid anthrone + Acyl-carrier protein + 7 CO2 + 2 H2O (R10239, EC 2.3.1.221). Catalysed by noranthrone synthase: QC762_207410 (87907558).
2. Norsolorinic acid anthrone <=> Norsolorinic acid. Norsolorinic acid anthrone + Oxygen <=> Norsolorinic acid + H2O (R10224, EC 1.13.12.20). Catalysed by noranthrone monooxygenase: QC762_207280 (87907545).
3. Norsolorinic acid <=> (1'S)-Averantin. (1'S)-Averantin + NADP+ <=> Norsolorinic acid + NADPH + H+ (R10309, EC 1.1.1.349). Catalysed by norsolorinic acid ketoreductase: QC762_207200 (87907536), NOR1 (87907554).
4. (1'S)-Averantin <=> (1'S,5'S)-5'-Hydroxyaverantin. (1'S)-Averantin + [Reduced NADPH---hemoprotein reductase] + Oxygen <=> (1'S,5'S)-5'-Hydroxyaverantin + [Oxidized NADPH---hemoprotein reductase] + H2O (R10317, EC 1.14.14.116). Catalysed by averantin hydroxylase: QC762_207340 (87907552).
5. (1'S,5'S)-5'-Hydroxyaverantin <=> 5'-Oxoaverantin. (1'S,5'S)-5'-Hydroxyaverantin + NAD+ <=> 5'-Oxoaverantin + NADH + H+ (R10310, EC 1.1.1.352). Catalysed by 5'-hydroxyaverantin dehydrogenase: QC762_207330 (87907551).
6. From the product of step 3: (1'S)-Averantin => (1'S,5'R)-5'-Hydroxyaverantin. (1'S)-Averantin + [Reduced NADPH---hemoprotein reductase] + Oxygen <=> (1'S,5'R)-5'-Hydroxyaverantin + [Oxidized NADPH---hemoprotein reductase] + H2O (R10318, EC 1.14.14.116). Catalysed by averantin hydroxylase: QC762_207340.
7. (1'S,5'R)-5'-Hydroxyaverantin => 5'-Oxoaverantin. (1'S,5'R)-5'-Hydroxyaverantin + NAD+ <=> 5'-Oxoaverantin + NADH + H+ (R10311, EC 1.1.1.352). Catalysed by 5'-hydroxyaverantin dehydrogenase: QC762_207330.
8. 5'-Oxoaverantin <=> (1'S,5'S)-Averufin. 5'-Oxoaverantin <=> (1'S,5'S)-Averufin + H2O (R10475, EC 4.2.1.142). Catalysed by 5'-oxoaverantin cyclase / versicolorin B synthase: QC762_207270 (87907544).
9. (1'S,5'S)-Averufin <=> 1'-Hydroxyversicolorone. (1'S,5'S)-Averufin + NADPH + H+ + Oxygen <=> 1'-Hydroxyversicolorone + NADP+ + H2O (R10476). Catalysed by averufin monooxygenase: QC762_207400 (87907557).
10. 1'-Hydroxyversicolorone <=> Versiconal hemiacetal acetate. 1'-Hydroxyversicolorone + NADPH + H+ + Oxygen <=> Versiconal hemiacetal acetate + NADP+ + H2O (R10477). Catalysed by hydroxyversicolorone monooxygenase: QC762_207220 (87907538).
11. Versiconal hemiacetal acetate <=> Versiconal. Versiconal hemiacetal acetate + H2O <=> Versiconal + Acetate (R10401, EC 3.1.1.94). Catalysed by versiconal hemiacetal acetate esterase: QC762_207320 (87907549).
12. Versiconal <=> Versicolorin B. Versiconal <=> Versicolorin B + H2O (R10402, EC 4.2.1.143). Catalysed by 5'-oxoaverantin cyclase / versicolorin B synthase: QC762_207270.
13. Versicolorin B <=> Versicolorin A. Versicolorin B + Oxygen + NADPH + H+ <=> Versicolorin A + NADP+ + 2 H2O (R10479). Catalysed by versicolorin B desaturase: QC762_207290 (87907546).
14. Versicolorin A <=> 6-Demethylsterigmatocystin (R10481). Catalysed by sterigmatocystin biosynthesis cytochrome P450 monooxygenase: QC762_207260 (87907543); NADPH-dependent reductase: QC762_207240 (87907540); oxidoreductase AflX: QC762_207440 (87907561); oxidoreductase AflY: QC762_207450 (87907562).
15. 6-Demethylsterigmatocystin <=> Sterigmatocystin. S-Adenosyl-L-methionine + 6-Demethylsterigmatocystin <=> S-Adenosyl-L-homocysteine + Sterigmatocystin (R03112, EC 2.1.1.109). Catalysed by demethylsterigmatocystin 6-O-methyltransferase: QC762_207430 (87907560).
16. Sterigmatocystin <=> O-Methylsterigmatocystin. Reaction R03111. No gene is listed for this step.
17. O-Methylsterigmatocystin <=> Aflatoxin B1. Reaction R10319. No gene is listed for this step.

## Reductive pentose phosphate cycle (Calvin cycle) (module M00165, partly present)
1. CO2 + D-Ribulose 1,5-bisphosphate <=> 3-Phospho-D-glycerate. Reaction R00024. No gene is listed for this step.
2. 3-Phospho-D-glycerate <=> 3-Phospho-D-glyceroyl phosphate. Reaction R01512 (PGK1), as in step 7 of module M00001.
3. 3-Phospho-D-glyceroyl phosphate <=> D-Glyceraldehyde 3-phosphate. Reaction R01061 (QC762_305110), as in step 6 of module M00001.
4. D-Glyceraldehyde 3-phosphate <=> Glycerone phosphate. Reaction R01015 (QC762_601030, TPI1), as in step 5 of module M00001.
5. D-Glyceraldehyde 3-phosphate + Glycerone phosphate <=> D-Fructose 1,6-bisphosphate. Reaction R01068 (FBA1, QC762_601000), as in step 4 of module M00001.
6. D-Fructose 1,6-bisphosphate <=> D-Fructose 6-phosphate. Reaction R00762 (FBP1), as in step 8 of module M00003.
7. D-Fructose 6-phosphate + D-Glyceraldehyde 3-phosphate <=> D-Erythrose 4-phosphate + D-Xylulose 5-phosphate. Reaction R01067 (TKL1), as in step 8 of module M00004.
8. D-Erythrose 4-phosphate + Glycerone phosphate <=> Sedoheptulose 1,7-bisphosphate. Sedoheptulose 1,7-bisphosphate <=> Glycerone phosphate + D-Erythrose 4-phosphate (R01829, EC 4.1.2.13). Catalysed by fructose-bisphosphate aldolase, class II: FBA1, QC762_601000.
9. From the product of step 7: D-Erythrose 4-phosphate + D-Fructose 6-phosphate <=> Sedoheptulose 7-phosphate + D-Glyceraldehyde 3-phosphate. Reaction R08575 (TAL1), as in step 7 of module M00004.
10. From the product of step 8: Sedoheptulose 1,7-bisphosphate <=> Sedoheptulose 7-phosphate. Sedoheptulose 1,7-bisphosphate + H2O <=> Sedoheptulose 7-phosphate + Orthophosphate (R01845, EC 3.1.3.37). Catalysed by sedoheptulose-bisphosphatase: QC762_606910 (87912286).
11. Sedoheptulose 7-phosphate + D-Glyceraldehyde 3-phosphate <=> D-Ribose 5-phosphate + D-Xylulose 5-phosphate. Reaction R01641 (TKL1), as in step 6 of module M00004.
12. D-Ribose 5-phosphate <=> D-Ribulose 5-phosphate. Reaction R01056 (RKI1, QC762_601020), as in step 5 of module M00004.
13. From the product of step 11: D-Xylulose 5-phosphate <=> D-Ribulose 5-phosphate. Reaction R01529 (RPE1), as in step 4 of module M00004.
14. D-Ribulose 5-phosphate <=> D-Ribulose 1,5-bisphosphate. Reaction R01523. No gene is listed for this step.

## Tetrahydrofolate biosynthesis, GTP => THF (module M00126, partly present)
1. GTP <=> Formamidopyrimidine nucleoside triphosphate. GTP + H2O <=> Formamidopyrimidine nucleoside triphosphate (R00428, EC 3.5.4.16). Catalysed by GTP cyclohydrolase IA: GCH1 (87902393).
2. Formamidopyrimidine nucleoside triphosphate <=> 2,5-Diaminopyrimidine nucleoside triphosphate. Formamidopyrimidine nucleoside triphosphate + H2O <=> 2,5-Diaminopyrimidine nucleoside triphosphate + Formate (R05046, EC 3.5.4.16). Catalysed by GTP cyclohydrolase IA: GCH1.
3. 2,5-Diaminopyrimidine nucleoside triphosphate <=> 2,5-Diamino-6-(5'-triphosphoryl-3',4'-trihydroxy-2'-oxopentyl)-amino-4-oxopyrimidine (R05048, EC 3.5.4.16). Catalysed by GTP cyclohydrolase IA: GCH1.
4. 2,5-Diamino-6-(5'-triphosphoryl-3',4'-trihydroxy-2'-oxopentyl)-amino-4-oxopyrimidine <=> 7,8-Dihydroneopterin 3'-triphosphate. 7,8-Dihydroneopterin 3'-triphosphate + H2O <=> 2,5-Diamino-6-(5'-triphosphoryl-3',4'-trihydroxy-2'-oxopentyl)-amino-4-oxopyrimidine (R04639, EC 3.5.4.16). Catalysed by GTP cyclohydrolase IA: GCH1.
5. 7,8-Dihydroneopterin 3'-triphosphate <=> Dihydroneopterin phosphate. Reaction R04638. No gene is listed for this step.
6. Dihydroneopterin phosphate <=> 7,8-Dihydroneopterin. Reaction R04621. No gene is listed for this step.
- Alternative to steps 5-6: 7,8-Dihydroneopterin 3'-triphosphate <=> 7,8-Dihydroneopterin. 7,8-Dihydroneopterin 3'-triphosphate + 3 H2O <=> 7,8-Dihydroneopterin + 3 Orthophosphate (R04620, EC 3.1.3.1). Catalysed by alkaline phosphatase: PHO8 (87913483); alkaline phosphatase D: QC762_0062700 (87903279), QC762_211750 (87907979), QC762_305530 (87908755).
7. 7,8-Dihydroneopterin <=> 6-(Hydroxymethyl)-7,8-dihydropterin. Reaction R03504. No gene is listed for this step.
8. 6-(Hydroxymethyl)-7,8-dihydropterin <=> 6-Hydroxymethyl-7,8-dihydropterin diphosphate. ATP + 6-(Hydroxymethyl)-7,8-dihydropterin <=> AMP + 6-Hydroxymethyl-7,8-dihydropterin diphosphate (R03503, EC 2.7.6.3). Catalysed by 2-amino-4-hydroxy-6-hydroxymethyldihydropteridine diphosphokinase / dihydropteroate synthase: FOL1 (87906575).
9. From the product of step 7: 6-(Hydroxymethyl)-7,8-dihydropterin <=> Dihydropteroate. 6-(Hydroxymethyl)-7,8-dihydropterin + 4-Aminobenzoate <=> Dihydropteroate + H2O (R03066, EC 2.5.1.15). Catalysed by 2-amino-4-hydroxy-6-hydroxymethyldihydropteridine diphosphokinase / dihydropteroate synthase: FOL1.
10. From the product of step 8: 6-Hydroxymethyl-7,8-dihydropterin diphosphate <=> Dihydropteroate. 6-Hydroxymethyl-7,8-dihydropterin diphosphate + 4-Aminobenzoate <=> Diphosphate + Dihydropteroate (R03067, EC 2.5.1.15). Catalysed by 2-amino-4-hydroxy-6-hydroxymethyldihydropteridine diphosphokinase / dihydropteroate synthase: FOL1.
11. Dihydropteroate <=> Dihydrofolate. ATP + Dihydropteroate + L-Glutamate <=> ADP + Orthophosphate + Dihydrofolate (R02237, EC 6.3.2.12, 6.3.2.17). Catalysed by folylpolyglutamate synthase: MET7 (87904441), QC762_101510 (87904442); dihydrofolate synthase: FOL3_1 (87907099).
12. Dihydrofolate <=> Tetrahydrofolate. Tetrahydrofolate + NAD+ <=> Dihydrofolate + NADH + H+ (R00936, EC 1.5.1.3). Catalysed by dihydrofolate reductase: QC762_709500 (87913705). Alternatively: Tetrahydrofolate + NADP+ <=> Dihydrofolate + NADPH + H+ (R00939, EC 1.5.1.3). Catalysed by dihydrofolate reductase: QC762_709500.

## GPI-anchor biosynthesis, core oligosaccharide (module M00065, partly present)
1. 1-Phosphatidyl-D-myo-inositol <=> (GlcNAc)1 (Ino-P)1. UDP-N-acetyl-D-glucosamine + 1-Phosphatidyl-D-myo-inositol <=> UDP + G00143 (R05916, EC 2.4.1.198). Catalysed by phosphatidylinositol N-acetylglucosaminyltransferase subunit A: SPT14 (87909208); phosphatidylinositol N-acetylglucosaminyltransferase subunit H: QC762_308400 (87909040); phosphatidylinositol N-acetylglucosaminyltransferase subunit C: GPI2 (87906088); phosphatidylinositol N-acetylglucosaminyltransferase subunit Q: gpi1_1 (87903742); phosphatidylinositol N-acetylglucosaminyltransferase subunit P: QC762_106560 (87904959); dolichol phosphate-mannose biosynthesis regulatory protein: dpm2 (87913676).
2. (GlcNAc)1 (Ino-P)1 <=> (GlcN)1 (Ino-P)1. G00143 + H2O <=> G00144 + Acetate (R05917, EC 3.5.1.89). Catalysed by N-acetylglucosaminylphosphatidylinositol deacetylase: GPI12 (87912921), QC762_703690 (87913127).
3. (GlcN)1 (Ino-P)1 <=> (GlcN)1 (Ino(acyl)-P)1. G00144 + Palmitoyl-CoA <=> G00145 + CoA (R05918, EC 2.3.-.-). Catalysed by glucosaminylphosphatidylinositol acyltransferase: GWT1 (87904480).
4. (GlcN)1 (Ino(acyl)-P)1 <=> (GlcN)1 (Ino(acyl)-P)1 (Man)1. Dolichyl phosphate D-mannose + G00145 <=> Dolichyl phosphate + G00146 (R05919, EC 2.4.1.-). Catalysed by GPI mannosyltransferase 1 subunit M: GPI14 (87910828).
5. (GlcN)1 (Ino(acyl)-P)1 (Man)1 <=> (GlcN)1 (Ino(acyl)-P)1 (Man)2. G00146 + Dolichyl phosphate D-mannose <=> G13128 + Dolichyl phosphate (R12350, EC 2.4.1.-). Catalysed by GPI mannosyltransferase 2: GPI18 (87910129).
6. (GlcN)1 (Ino(acyl)-P)1 (Man)2 <=> (GlcN)1 (Ino(acyl)-P)1 (Man)2 (EtN)1 (P)1. G13128 + Phosphatidylethanolamine <=> G00148 + 1,2-Diacyl-sn-glycerol (R12351, EC 2.7.-.-). Catalysed by GPI ethanolamine phosphate transferase 1: MCD4 (87911729).
7. (GlcN)1 (Ino(acyl)-P)1 (Man)2 (EtN)1 (P)1 <=> (GlcN)1 (Ino(acyl)-P)1 (Man)3 (EtN)1 (P)1. Dolichyl phosphate D-mannose + G00148 <=> Dolichyl phosphate + G00149 (R05922, EC 2.4.1.-). Catalysed by GPI mannosyltransferase 3: GPI10 (87913843).
8. (GlcN)1 (Ino(acyl)-P)1 (Man)3 (EtN)1 (P)1 <=> (GlcN)1 (Ino(acyl)-P)1 (Man)3 (EtN)2 (P)2. Phosphatidylethanolamine + G00149 <=> 1,2-Diacyl-sn-glycerol + G13044 (R08107, EC 2.7.-.-). Catalysed by GPI ethanolamine phosphate transferase 2/3 subunit F: GPI11 (87907042); GPI ethanolamine phosphate transferase 3 subunit O: GPI13 (87913580).
9. (GlcN)1 (Ino(acyl)-P)1 (Man)3 (EtN)2 (P)2 <=> (GlcN)1 (Ino(acyl)-P)1 (Man)3 (EtN)3 (P)3. Phosphatidylethanolamine + G13044 <=> 1,2-Diacyl-sn-glycerol + G13152 (R12702, EC 2.7.-.-). Catalysed by GPI ethanolamine phosphate transferase 2/3 subunit F: GPI11; ethanolamine phosphate transferase 2 subunit G: LAS21 (87913813).

## Heme biosynthesis, plants and bacteria, glutamate => heme (module M00121, partly present)
1. L-Glutamate <=> L-Glutamyl-tRNA(Glu). tRNA(Glu) + L-Glutamate + ATP <=> L-Glutamyl-tRNA(Glu) + Diphosphate + AMP (R05578, EC 6.1.1.17). Catalysed by glutamyl-tRNA synthetase: QC762_206610 (87907469), MSE1 (87913311).
2. L-Glutamyl-tRNA(Glu) <=> (S)-4-Amino-5-oxopentanoate. Reaction R04109. No gene is listed for this step.
3. (S)-4-Amino-5-oxopentanoate <=> 5-Aminolevulinate. 5-Aminolevulinate <=> (S)-4-Amino-5-oxopentanoate (R02272, EC 5.4.3.8). Catalysed by glutamate-1-semialdehyde 2,1-aminomutase: QC762_506860 (87911014).
4. 5-Aminolevulinate <=> Porphobilinogen. Reaction R00036 (HEM2), as in step 2 of module M00868.
5. Porphobilinogen <=> Hydroxymethylbilane. Reaction R00084 (HEM3_1), as in step 3 of module M00868.
6. Hydroxymethylbilane <=> Uroporphyrinogen III. Reaction R03165 (HEM4), as in step 4 of module M00868.
7. Uroporphyrinogen III <=> Coproporphyrinogen III. Reaction R03197 (HEM12), as in step 5 of module M00868.
8. Coproporphyrinogen III <=> Protoporphyrinogen IX. Reaction R03220 (HEM13), as in step 6 of module M00868.
9. Protoporphyrinogen IX <=> Protoporphyrin. Reaction R03222 (HEM14), as in step 7 of module M00868.
10. Protoporphyrin <=> Heme. Reaction R00310 (HEM15), as in step 8 of module M00868.

## Adenine ribonucleotide degradation, AMP => Urate (module M00958, partly present)
1. AMP <=> IMP. AMP + H2O <=> IMP + Ammonia (R00181, EC 3.5.4.6). Catalysed by AMP deaminase: AMD1 (87906223).
2. IMP <=> Inosine. IMP + H2O <=> Inosine + Orthophosphate (R01126, EC 3.1.3.5, 3.1.3.99, 3.1.3.-). Catalysed by 5'/3'-nucleotidase: QC762_501170 (87910450); IMP and pyridine-specific 5'-nucleotidase: ISN1 (87906417).
3. From the substrate of step 1: AMP <=> Adenosine. AMP + H2O <=> Adenosine + Orthophosphate (R00183, EC 3.1.3.5). Catalysed by 5'/3'-nucleotidase: QC762_501170.
4. Adenosine <=> Inosine. Adenosine + H2O <=> Inosine + Ammonia (R01560, EC 3.5.4.4). Catalysed by adenosine deaminase CECR1: QC762_200460 (87906836), QC762_407680 (87910138).
5. Inosine <=> Hypoxanthine. Reaction R01863. No gene is listed for this step.
6. Hypoxanthine <=> Xanthine. Hypoxanthine + NAD+ + H2O <=> Xanthine + NADH + H+ (R01768, EC 1.17.1.4). Catalysed by xanthine dehydrogenase/oxidase: QC762_306240 (87908824). Alternatively: Hypoxanthine + Oxygen + H2O <=> Xanthine + Hydrogen peroxide (R01769, EC 1.17.3.2). Catalysed by xanthine dehydrogenase/oxidase: QC762_306240.
7. Xanthine <=> Urate. Xanthine + NAD+ + H2O <=> Urate + NADH + H+ (R02103, EC 1.17.1.4). Catalysed by xanthine dehydrogenase/oxidase: QC762_306240. Alternatively: Xanthine + H2O + Oxygen <=> Urate + Hydrogen peroxide (R02107, EC 1.17.3.2). Catalysed by xanthine dehydrogenase/oxidase: QC762_306240.

## De novo pyrimidine biosynthesis, glutamine (+ PRPP) => UMP (module M00051, partly present)
1. L-Glutamine <=> Carbamoyl phosphate. 2 ATP + L-Glutamine + HCO3- + H2O <=> 2 ADP + Orthophosphate + L-Glutamate + Carbamoyl phosphate (R00575, EC 6.3.5.5). Catalysed by carbamoyl-phosphate synthase large subunit: CPA2_1 (87902452); carbamoyl-phosphate synthase small subunit: CPA1 (87911769); carbamoyl-phosphate synthase / aspartate carbamoyltransferase: URA2 (87912209).
2. Carbamoyl phosphate <=> N-Carbamoyl-L-aspartate. Carbamoyl phosphate + L-Aspartate <=> Orthophosphate + N-Carbamoyl-L-aspartate (R01397, EC 2.1.3.2). Catalysed by carbamoyl-phosphate synthase / aspartate carbamoyltransferase: URA2.
3. N-Carbamoyl-L-aspartate <=> (S)-Dihydroorotate. (S)-Dihydroorotate + H2O <=> N-Carbamoyl-L-aspartate (R01993, EC 3.5.2.3). Catalysed by dihydroorotase: URA4 (87908091).
4. (S)-Dihydroorotate <=> Orotate. (S)-Dihydroorotate + Fumarate <=> Orotate + Succinate (R01867, EC 1.3.98.1). Catalysed by dihydroorotate dehydrogenase (fumarate): URA1 (87907811). Alternatively: (S)-Dihydroorotate + Quinone <=> Orotate + Hydroquinone (R01868, EC 1.3.5.2). Catalysed by dihydroorotate dehydrogenase: URA9 (87912381).
5. Orotate + 5-Phospho-alpha-D-ribose 1-diphosphate <=> Orotidine 5'-phosphate. Orotidine 5'-phosphate + Diphosphate <=> Orotate + 5-Phospho-alpha-D-ribose 1-diphosphate (R01870, EC 2.4.2.10). Catalysed by orotate phosphoribosyltransferase: URA5 (87908631); uridine monophosphate synthetase: URA3 (87912026).
6. Orotidine 5'-phosphate <=> UMP. Orotidine 5'-phosphate <=> UMP + CO2 (R00965, EC 4.1.1.23). Catalysed by uridine monophosphate synthetase: URA3.

## Photorespiration (module M00532, partly present)
1. D-Ribulose 1,5-bisphosphate <=> 2-Phosphoglycolate + 3-Phospho-D-glycerate. Reaction R03140. No gene is listed for this step.
2. 2-Phosphoglycolate <=> Glycolate. Reaction R01334. No gene is listed for this step.
3. Glycolate + Oxygen <=> Glyoxylate + Hydrogen peroxide. Reaction R00475. No gene is listed for this step.
4. Hydrogen peroxide => Oxygen. 2 Hydrogen peroxide <=> Oxygen + 2 H2O (R00009, EC 1.11.1.6). Catalysed by catalase: CAT1 (87911136), QC762_701060 (87912878), CAT3 (87912930), cat1 (87913182).
5. From the product of step 3: Glyoxylate + L-Glutamate <=> 2-Oxoglutarate + Glycine. Glycine + 2-Oxoglutarate <=> Glyoxylate + L-Glutamate (R00372, EC 2.6.1.44). Catalysed by alanine-glyoxylate transaminase / serine-glyoxylate transaminase / serine-pyruvate transaminase: QC762_308220 (87909023).
- Alternative to step 5: Glyoxylate <=> Glycine. L-Alanine + Glyoxylate <=> Pyruvate + Glycine (R00369, EC 2.6.1.44). Catalysed by alanine-glyoxylate transaminase / serine-glyoxylate transaminase / serine-pyruvate transaminase: QC762_308220.
6. Glycine <=> L-Serine. Reaction R00945 (CBS2, SHM2), as in step 1 of module M00141.
7. L-Serine + Glyoxylate <=> Hydroxypyruvate + Glycine (R00588, EC 2.6.1.45). Catalysed by alanine-glyoxylate transaminase / serine-glyoxylate transaminase / serine-pyruvate transaminase: QC762_308220.
8. Hydroxypyruvate <=> D-Glycerate. D-Glycerate + NAD+ <=> Hydroxypyruvate + NADH + H+ (R01388, EC 1.1.1.26). Catalysed by glyoxylate reductase: GOR1 (87908390).
9. D-Glycerate <=> 3-Phospho-D-glycerate. ATP + D-Glycerate <=> ADP + 3-Phospho-D-glycerate (R01514, EC 2.7.1.31). Catalysed by D-glycerate 3-kinase: QC762_123800 (87906708).
10. From the product of step 7: Glycine <=> Ammonia. Reaction R01221 (GCV2, LPD1, GCV1, GCV3), as in step 4 of module M00621.

## Siroheme biosynthesis, glutamyl-tRNA => siroheme (module M00846, partly present)
1. L-Glutamyl-tRNA(Glu) <=> (S)-4-Amino-5-oxopentanoate. Reaction R04109. No gene is listed for this step.
2. (S)-4-Amino-5-oxopentanoate <=> 5-Aminolevulinate. Reaction R02272 (QC762_506860), as in step 3 of module M00121.
3. 5-Aminolevulinate <=> Porphobilinogen. Reaction R00036 (HEM2), as in step 2 of module M00868.
4. Porphobilinogen <=> Hydroxymethylbilane. Reaction R00084 (HEM3_1), as in step 3 of module M00868.
5. Hydroxymethylbilane <=> Uroporphyrinogen III. Reaction R03165 (HEM4), as in step 4 of module M00868.
6. Uroporphyrinogen III <=> Precorrin 2. 2 S-Adenosyl-L-methionine + Uroporphyrinogen III <=> 2 S-Adenosyl-L-homocysteine + Precorrin 2 (R03194, EC 2.1.1.107). Catalysed by uroporphyrin-III C-methyltransferase: MET1 (87905862).
